One subsystem of 1737424.61 (emmamglass/ProbioticsAndWomensHealth), a genome-scale metabolic model of Blautia massiliensis (ex Durand et al. 2017): 6 reactions and 9 genes.
The model file names no subsystems; reactions are grouped by the subsystem or pathway that their identifiers have in BiGG, VMH, KEGG or MetaCyc, so a group may be only a fragment of its pathway.
The model names genes by KEGG entries, such as phr:C6569_00880. These are probably homologs, not this organism's own genes.

reaction | equation | compartment | EC | gene rule | PMID
vanillin:NAD oxidoreductase | Vanillin + H2O + NAD ⇌ Vanillate + NADH + 2 H+ | cytosol | 1.2.1.67 | phr:C6569_00880 or pstg:E8M01_18255 | -
Acylamide aminohydrolase | Benzamide + H2O → Benzoate + NH3 | cytosol | 3.5.1.4 | lagg:B0E33_10030 or vei:Veis_0353 | -
4-Hydroxybenzoate Carboxy-Lyase (Phenol-Forming) | 4-Hydroxybenzoate + H+ → Phenol + CO2 | cytosol | 4.1.1.61 | blab:EYS05_12735 | -
4-Nitrophenylphosphatase | 4-Nitrophenyl phosphate + H2O ⇌ PNP + Phosphate | cytosol | 3.1.3.1, 3.1.3.2, 3.1.3.41 | mbur:EQU24_21610 | -
(S)-2-Hydroxy-2-Phenylacetate:Acceptor 2-Oxidoreductase | (S)-Mandelate + FMN ⇌ Benzoylformate + FMNH2 | cytosol | 1.1.99.31 | bhm:D558_0941 | -
Benzoyl phosphate phosphohydrolase | Benzoyl phosphate + H2O → Phosphate + H+ + Benzoate | cytosol | 3.6.1.7 | suh:SAMSHR1132_12450 or rum:CK1_15480 | -

Genes: phr:C6569_00880, pstg:E8M01_18255, lagg:B0E33_10030, vei:Veis_0353, blab:EYS05_12735, mbur:EQU24_21610, bhm:D558_0941, suh:SAMSHR1132_12450, rum:CK1_15480

Subsystem: Aminobenzoate degradation